One subsystem of PV4_base (Unsaif/metabolic_modelling_advancements), a genome-scale metabolic model of an organism or community that the file does not name: 4 reactions and 4 genes.
The model file names no subsystems; reactions are grouped by the subsystem or pathway that their identifiers have in BiGG, VMH, KEGG or MetaCyc, so a group may be only a fragment of its pathway.

- CoA + H2O -> 2 H+ + Pantetheine 4'-phosphate + Adenosine 3',5'-bisphosphate in the cytosol. Acyl Carrier Protein Synthase (EC 3.6.1.-), encoded by WP_011865700.1.
- 2 S-Adenosyl-L-methionine + Coproporphyrinogen III + 2 NADPH + 2 Ferredoxin (oxidized form 4:2) -> 2 CO2 + 2 5'-Deoxyadenosine + 2 H+ + 2 L-Methionine + 2 NADP+ + Protoporphyrinogen IX + 2 Ferredoxin (reduced form 4:2) in the cytosol. Oxygen Independent coproporphyrinogen-III oxidase, encoded by WP_041406479.1.
- 3 Menaquinone 8 + Protoporphyrinogen IX -> 3 Menaquinol 8 + Protoporphyrin in the cytosol. Protoporphyrinogen oxidase (anaerobic, menaquinone), encoded by WP_011863833.1.
- D-4'-Phosphopantothenate + CTP + L-Cysteine -> N-((R)-4-Phosphopantothenoyl)-L-cysteine + CDP + H+ + Phosphate in the cytosol. Phosphopantothenate-cysteine ligase (EC 6.3.2.5), encoded by WP_011867277.1.

Subsystem: Vitamins and Cofactor Biosynthesis